Cardiolipin Biosynthesis CL(10:0/10:0/17:0/a-21:0) (SMP0175489, PW177181)

Organism: Homo sapiens
Category: Metabolic

Summary
Cardiolipin (CL) is an important component of the inner mitochondrial membrane where it constitutes about 20% of the total lipid composition. It is essential for the optimal function of numerous enzymes that are involved in mitochondrial energy metabolism (Wikipedia). Cardiolipin biosynthesis occurs mainly in the mitochondria, but there also exists an alternative synthesis route for CDP-diacylglycerol that takes place in the endoplasmic reticulum. This second route may supplement this pathway. All membrane-localized enzymes are coloured dark green in the image. First, dihydroxyacetone phosphate (or glycerone phosphate) from glycolysis is used by the cytosolic enzyme glycerol-3-phosphate dehydrogenase [NAD(+)] to synthesize sn-glycerol 3-phosphate. Second, the mitochondrial outer membrane enzyme glycerol-3-phosphate acyltransferase esterifies an acyl-group to the sn-1 position of sn-glycerol 3-phosphate to form 1-acyl-sn-glycerol 3-phosphate (lysophosphatidic acid or LPA). Third, the enzyme 1-acyl-sn-glycerol-3-phosphate acyltransferase converts LPA into phosphatidic acid (PA or 1,2-diacyl-sn-glycerol 3-phosphate) by esterifying an acyl-group to the sn-2 position of the glycerol backbone. PA is then transferred to the inner mitochondrial membrane to continue cardiolipin synthesis. Fourth, magnesium-dependent phosphatidate cytidylyltransferase catalyzes the conversion of PA into CDP-diacylglycerol. Fifth, CDP-diacylglycerol--glycerol-3-phosphate 3-phosphatidyltransferase synthesizes phosphatidylglycerophosphate (PGP). Sixth, phosphatidylglycerophosphatase and protein-tyrosine phosphatase dephosphorylates PGP to form phosphatidylglycerol (PG). Last, cardiolipin synthase catalyzes the synthesis of cardiolipin by transferring a phosphatidyl group from a second CDP-diacylglycerol to PG. It requires a divalent metal cation cofactor.

References
PMID 16678169, PMID 21173190, PMID 22409430, PMID 18238778, PMID 16460752, PMID 24549054, PMID 7772607, PMID 14702039, PMID 17974005